Folate biosynthesis in Acaryochloris marina MBIC11017
Subsystem of Acaryochloris marina MBIC11017 (bernardnguyen/RetSynth), a genome-scale metabolic model of Acaryochloris marina MBIC11017. It holds 16 reactions and 23 genes.
The model file names no subsystems; reactions are grouped by the subsystem or pathway that their identifiers have in BiGG, VMH, KEGG or MetaCyc, so a group may be only a fragment of its pathway.

1. 5,6,7,8-tetrahydrobiopterin:NAD+ oxidoreductase, EC 1.5.1.34, 1.6.99.7
   NADH + H+ + Dihydrobiopterin <-> NAD + Tetrahydrobiopterin  (cytosol)
   Genes: 329726_._14_._peg_._2758

2. 5,6,7,8-tetrahydrobiopterin:NADP+ oxidoreductase, EC 1.5.1.34
   NADPH + H+ + Dihydrobiopterin <-> NADP + Tetrahydrobiopterin  (cytosol)
   Genes: 329726_._14_._peg_._2758

3. chorismate:L-glutamine aminotransferase, EC 2.6.1.85
   L-Glutamine + Chorismate <-> L-Glutamate + ADC  (cytosol)
   Genes: 329726_._14_._peg_._1276 or 329726_._14_._peg_._4983

4. 7,8-dihydropteroate:L-glutamate ligase (ADP-forming), EC 6.3.2.12, 6.3.2.17
   ATP + L-Glutamate + Dihydropteroate -> ADP + Phosphate + H+ + Dihydrofolate  (cytosol)
   Genes: 329726_._14_._peg_._1564 and 329726_._14_._peg_._1564

5. Tetrahydrofolate:L-glutamate gamma-ligase (ADP-forming), EC 6.3.2.17
   ATP + L-Glutamate + Tetrahydrofolate -> ADP + Phosphate + H+ + THF-L-glutamate  (cytosol)
   Genes: 329726_._14_._peg_._1564 and 329726_._14_._peg_._1564

6. 4-amino-4-deoxychorismate pyruvate-lyase, EC 4.1.3.38
   ADC -> Pyruvate + H+ + ABEE  (cytosol)
   Genes: 329726_._14_._peg_._3532

7. 2-amino-4-hydroxy-6-hydroxymethyl-7,8-dihydropteridine-diphosphate:4-aminobenzoate 2-amino-4-hydroxydihydropteridine-6-methenyltransferase, EC 2.5.1.15
   ABEE + 2-Amino-4-hydroxy-6-hydroxymethyl-7-8-dihydropteridinediphosphate -> PPi + H+ + Dihydropteroate  (cytosol)
   Genes: 329726_._14_._peg_._167 or 329726_._14_._peg_._2104

8. 2-amino-4-hydroxy-6-hydroxymethyl-7,8-dihydropteridine:4-aminobenzoate 2-amino-4-hydroxydihydropteridine-6-methenyltransferase, EC 2.5.1.15
   ABEE + 6-hydroxymethyl dihydropterin <-> H2O + Dihydropteroate  (cytosol)
   Genes: 329726_._14_._peg_._167 or 329726_._14_._peg_._2104

9. GTP 8,9-hydrolase, EC 3.5.4.16
   H2O + GTP -> Formamidopyrimidine nucleoside triphosphate  (cytosol)
   Genes: 329726_._14_._peg_._2820 or 329726_._14_._peg_._5231 or 329726_._14_._peg_._6406

10. formamidopyrimidine nucleoside triphosphate amidohydrolase, EC 3.5.4.16
   H2O + Formamidopyrimidine nucleoside triphosphate <-> Formate + H+ + 2,5-Diaminopyrimidine nucleoside triphosphate  (cytosol)
   Genes: 329726_._14_._peg_._2820 or 329726_._14_._peg_._5231 or 329726_._14_._peg_._6406

11. 2,5-Diaminopyrimidine nucleoside triphosphate mutase, EC 3.5.4.16
   2,5-Diaminopyrimidine nucleoside triphosphate <-> 2,5-Diamino-6-(5'-triphosphoryl-3',4'-trihydroxy-2'-oxopentyl)- amino-4-oxopyrimidine  (cytosol)
   Genes: 329726_._14_._peg_._2820 or 329726_._14_._peg_._5231 or 329726_._14_._peg_._6406

12. 2-Amino-4-hydroxy-6-(erythro-1,2,3-trihydroxypropyl) dihydropteridine triphosphate hydrolase, EC 3.5.4.16
   2,5-Diamino-6-(5'-triphosphoryl-3',4'-trihydroxy-2'-oxopentyl)- amino-4-oxopyrimidine -> H2O + 7,8-Dihydroneopterin 3'-triphosphate  (cytosol)
   Genes: 329726_._14_._peg_._2820 or 329726_._14_._peg_._5231 or 329726_._14_._peg_._6406

13. 2-amino-4-hydroxy-6-(erythro-1,2,3-trihydroxypropyl) dihydropteridine triphosphate lyase, EC 4.2.3.12
   7,8-Dihydroneopterin 3'-triphosphate <-> Triphosphate + 6-Pyruvoyltetrahydropterin  (cytosol)
   Genes: 329726_._14_._peg_._4470

14. 2-Amino-4-hydroxy-6-(erythro-1,2,3-trihydroxypropyl) dihydropteridine triphosphate phosphohydrolase (alkaline optimum), EC 3.1.3.1
   3 H2O + 7,8-Dihydroneopterin 3'-triphosphate -> 3 Phosphate + 3 H+ + Dihydroneopterin  (cytosol)
   Genes: 329726_._14_._peg_._1693 or 329726_._14_._peg_._1701 or 329726_._14_._peg_._2024 or 329726_._14_._peg_._2839 or 329726_._14_._peg_._2949 or 329726_._14_._peg_._4098 or 329726_._14_._peg_._4696 or 329726_._14_._peg_._5759 or 329726_._14_._peg_._5760 or 329726_._14_._peg_._7223

15. 2-amino-4-hydroxy-6-(D-erythro-1,2,3-trihydroxypropyl)-7,8-dihydropteridine glycolaldehyde-lyase, EC 4.1.2.25
   Dihydroneopterin <-> Glycolaldehyde + 6-hydroxymethyl dihydropterin  (cytosol)
   Genes: 329726_._14_._peg_._4558

16. ATP:2-amino-4-hydroxy-6-hydroxymethyl-7,8-dihydropteridine 6'-pyrophosphotransferase, EC 2.7.6.3
   ATP + 6-hydroxymethyl dihydropterin <-> AMP + H+ + 2-Amino-4-hydroxy-6-hydroxymethyl-7-8-dihydropteridinediphosphate  (cytosol)
   Genes: 329726_._14_._peg_._1779